One subsystem of Lactobacillus acetotolerans strain UBA4840 (Tjmoutinho/Lactobacillus), a genome-scale metabolic model of Lactobacillus acetotolerans: 4 reactions and 1 gene.
The model file names no subsystems; reactions are grouped by the subsystem or pathway that their identifiers have in BiGG, VMH, KEGG or MetaCyc, so a group may be only a fragment of its pathway.

reaction | equation | compartment | EC | gene rule | PMID
chenodeoxycholoyltaurine amidohydrolase | H2O + Taurochenodeoxycholate <-> Taurine + Chenodiol | cytosol | 3.5.1.24, 3.5.1.74 | 1600_._18_._peg_._396 | -
Taurocholate amidohydrolase | H2O + Taurocholate <-> Taurine + Cholate | cytosol | 3.5.1.24 | 1600_._18_._peg_._396 | -
Glycocholate amidohydrolase | H2O + Glycocholate <-> Glycine + Cholate | cytosol | 3.5.1.24 | 1600_._18_._peg_._396 | -
Glycochenodeoxycholate amidohydrolase | H2O + Glycochenodeoxycholate <-> Glycine + Chenodiol | cytosol | 3.5.1.24 | 1600_._18_._peg_._396 | -

Subsystem: Primary bile acid biosynthesis